glycine cleavage in Roseicyclus elongatus
Subsystem of Roseibacterium-elongatum (paromita98/RECONSTRUCTION-OF-GENOME-SCALE-METABOLIC-MODEL), a genome-scale metabolic model of Roseicyclus elongatus. It holds 10 reactions and 7 genes.

1. pyruvate:NAD+ 2-oxidoreductase (CoA-acetylating), EC 1.8.1.4, 1.6.4.3
   Pyruvate + NAD + CoA -> CO2 + NADH + Acetyl-CoA  (cytosol)
   Genes: NZ_CP004372_1_1569230_1570555 or NZ_CP004372_1_1677343_1678554 or NZ_CP004372_1_1679567_1680949 or NZ_CP004372_1_2497573_2498949

2. glycine synthase, EC 1.4.4.2
   NAD + Glycine + Tetrahydrofolate -> CO2 + NH3 + NADH + 5-10-Methylenetetrahydrofolate  (cytosol)
   Genes: NZ_CP004372_1_472160_469344 or NZ_CP004372_1_1569230_1570555 or NZ_CP004372_1_1679567_1680949 or NZ_CP004372_1_2497573_2498949 or NZ_CP004372_1_473796_472711

3. Dihydrolipoamide:NAD+ oxidoreductase, EC 1.8.1.4, 1.6.4.3
   NAD + Dihydrolipoamide <-> H+ + NADH + Lipoamide  (cytosol)
   Genes: NZ_CP004372_1_1569230_1570555 or NZ_CP004372_1_1679567_1680949 or NZ_CP004372_1_2497573_2498949

4. 2-oxoadipate dehydrogenase complex, EC 1.2.4.2
   H+ + NAD + CoA + 2-Oxoadipate -> CO2 + NADH + Glutaryl-CoA  (cytosol)
   Genes: NZ_CP004372_1_1674103_1677021 or NZ_CP004372_1_1569230_1570555 or NZ_CP004372_1_1677343_1678554 or NZ_CP004372_1_1679567_1680949 or NZ_CP004372_1_2497573_2498949

5. S-Aminomethyldihydrolipoylprotein:(6S)-tetrahydrofolate aminomethyltransferase (ammonia-forming), EC 2.1.2.10
   H2O + 5-10-Methenyltetrahydrofolate <-> H+ + 5-Formyltetrahydrofolate  (cytosol)
   Genes: NZ_CP004372_1_473796_472711

6. 2-Oxoglutarate dehydrogenase complex, EC 1.2.4.2
   NAD + 2-Oxoglutarate + CoA -> CO2 + NADH + Succinyl-CoA  (cytosol)
   Genes: NZ_CP004372_1_1674103_1677021 or NZ_CP004372_1_1569230_1570555 or NZ_CP004372_1_1677343_1678554 or NZ_CP004372_1_1679567_1680949 or NZ_CP004372_1_2497573_2498949

7. enzyme N6-(dihydrolipoyl)lysine:NAD+ oxidoreductase, EC 1.8.1.4, 1.6.4.3
   NAD + Dihydrolipoamide-E <-> H+ + NADH + Enzyme N6-(lipoyl)lysine  (cytosol)
   Genes: NZ_CP004372_1_1569230_1570555 or NZ_CP004372_1_1679567_1680949 or NZ_CP004372_1_2497573_2498949

8. glycine:lipoylprotein oxidoreductase (decarboxylating and acceptor-aminomethylating), EC 1.4.4.2
   H+ + Glycine + Lipoylprotein <-> CO2 + S-Aminomethyldihydrolipoylprotein  (cytosol)
   Genes: NZ_CP004372_1_472160_469344

9. S-aminomethyldihydrolipoylprotein:(6S)-tetrahydrofolate aminomethyltransferase (ammonia-forming), EC 2.1.2.10
   Tetrahydrofolate + S-Aminomethyldihydrolipoylprotein -> NH3 + 5-10-Methylenetetrahydrofolate + Dihydrolipolprotein  (cytosol)
   Genes: NZ_CP004372_1_473796_472711

10. dihydrolipoylprotein:NAD+ oxidoreductase, EC 1.8.1.4, 1.6.4.3
   NAD + Dihydrolipolprotein <-> H+ + NADH + Lipoylprotein  (cytosol)
   Genes: NZ_CP004372_1_1569230_1570555 or NZ_CP004372_1_1679567_1680949 or NZ_CP004372_1_2497573_2498949

Genes: NZ_CP004372_1_1569230_1570555, NZ_CP004372_1_1677343_1678554, NZ_CP004372_1_1679567_1680949, NZ_CP004372_1_2497573_2498949, NZ_CP004372_1_472160_469344, NZ_CP004372_1_473796_472711, NZ_CP004372_1_1674103_1677021